Purine metabolism in an organism or community that the file does not name
Subsystem of Oribacterium_2 (cgj-tang/MAMBO_MCMC_run), a genome-scale metabolic model of an organism or community that the file does not name. It holds 48 reactions and 36 genes.
The model file names no subsystems; reactions are grouped by the subsystem or pathway that their identifiers have in BiGG, VMH, KEGG or MetaCyc, so a group may be only a fragment of its pathway.

- ATP + trdrd → H2O + dATP + trdox in the cytosol_0. Ribonucleotide reductase: ATP (EC 1.17.4.2), encoded by kb|g.2629.peg.1669.
- Phosphate + H+ + Xanthosine ⇌ XAN + Ribose 1-phosphate in the cytosol_0. Xanthosine:orthophosphate ribosyltransferase (EC 2.4.2.-, 2.4.2.1), encoded by kb|g.2629.peg.2396.
- H2O + NAD + XAN → NADH + H+ + Urate in the cytosol_0. xanthine:NAD+ oxidoreductase (EC 1.1.1.204, 1.17.1.4), encoded by (kb|g.2629.peg.1797) and ((kb|g.2629.peg.1749) or (kb|g.2629.peg.1072) or (kb|g.2629.peg.1345)) and ((kb|g.2629.peg.1675) or (kb|g.2629.peg.1714)).
- H2O + NAD + HYXN ⇌ NADH + H+ + XAN in the cytosol_0. Xanthine:NAD+ oxidoreductase (EC 1.17.1.4), encoded by (kb|g.2629.peg.1797) or ((kb|g.2629.peg.1749) or (kb|g.2629.peg.1072) or (kb|g.2629.peg.1345)) or ((kb|g.2629.peg.1675) or (kb|g.2629.peg.1714)).
- H2O + Xanthosine ⇌ D-Ribose + XAN in the cytosol_0. Xanthosine ribohydrolase (EC 3.2.2.1, 3.2.2.8), encoded by (kb|g.2629.peg.251) or (kb|g.2629.peg.567).
- H2O + Adenosine ⇌ D-Ribose + Adenine in the cytosol_0. Adenosine ribohydrolase (EC 3.2.2.1, 3.2.2.7, 3.2.2.8), encoded by (kb|g.2629.peg.251) or (kb|g.2629.peg.567).
- H2O + Inosine ⇌ D-Ribose + HYXN in the cytosol_0. Inosine ribohydrolase (EC 3.2.2.1, 3.2.2.2, 3.2.2.8), encoded by (kb|g.2629.peg.251) or (kb|g.2629.peg.567).
- H2O + Guanosine ⇌ D-Ribose + Guanine in the cytosol_0. Guanosine ribohydrolase (EC 3.2.2.1, 3.2.2.8), encoded by (kb|g.2629.peg.251) or (kb|g.2629.peg.567).
- Phosphate + H+ + Deoxyguanosine ⇌ Guanine + deoxyribose-1-phosphate in the cytosol_0. Deoxyguanosine:orthophosphate ribosyltransferase (EC 2.4.2.1, 2.4.2.4), encoded by kb|g.2629.peg.2396.
- PRPP + Guanine → PPi + GMP in the cytosol_0. GMP:pyrophosphate phosphoribosyltransferase (EC 2.4.2.22, 2.4.2.7, 2.4.2.8), encoded by kb|g.2629.peg.1260.
- ATP + GMP ⇌ ADP + GDP in the cytosol_0. ATP:(d)GMP phosphotransferase (EC 2.7.4.8), encoded by kb|g.2629.peg.1810.
- Phosphate + H+ + Guanosine ⇌ Guanine + Ribose 1-phosphate in the cytosol_0. guanosine:orthophosphate ribosyltransferase (EC 2.4.2.1, 2.4.2.15), encoded by kb|g.2629.peg.2396.
- H2O + H+ + Guanine → NH3 + XAN in the cytosol_0. Guanine aminohydrolase (EC 3.5.4.3), encoded by kb|g.2629.peg.1846.
- PRPP + XAN → PPi + XMP in the cytosol_0. XMP:pyrophosphate phosphoribosyltransferase (EC 2.4.2.22, 2.4.2.8), encoded by (kb|g.2629.peg.1260) or (kb|g.2629.peg.963).
- H2O + ATP + L-Glutamine + XMP → PPi + AMP + L-Glutamate + H+ + GMP in the cytosol_0. Xanthosine-5'-phosphate:L-glutamine amido-ligase (AMP-forming) (EC 6.3.5.2), encoded by kb|g.2629.peg.1450.
- H2O + NAD + IMP ⇌ NADH + H+ + XMP in the cytosol_0. IMP:NAD+ oxidoreductase (EC 1.1.1.205), encoded by (kb|g.2629.peg.421) or (kb|g.2629.peg.118).
- Phosphate + H+ + Adenosine ⇌ Adenine + Ribose 1-phosphate in the cytosol_0. Adenosine:orthophosphate ribosyltransferase (EC 2.4.2.1), encoded by kb|g.2629.peg.2396.
- H2O + H+ + Adenine → NH3 + HYXN in the cytosol_0. Adenine aminohydrolase (EC 3.5.4.2), encoded by kb|g.2629.peg.1096.
- PRPP + HYXN → PPi + IMP in the cytosol_0. IMP:pyrophosphate phosphoribosyltransferase (EC 2.4.2.8), encoded by kb|g.2629.peg.1260.
- H2O + IMP ⇌ FAICAR in the cytosol_0. IMP 1,2-hydrolase (decyclizing) (EC 2.1.2.3, 3.5.4.10), encoded by (kb|g.2629.peg.781) and (kb|g.2629.peg.781).
- 10-Formyltetrahydrofolate + AICAR ⇌ Tetrahydrofolate + FAICAR in the cytosol_0. 10-Formyltetrahydrofolate:5'-phosphoribosyl-5-amino-4- (EC 2.1.2.3), encoded by (kb|g.2629.peg.781) and (kb|g.2629.peg.781).
- 10-Formyltetrahydrofolate + GAR ⇌ H+ + Tetrahydrofolate + N-Formyl-GAR in the cytosol_0. 10-Formyltetrahydrofolate:5'-phosphoribosylglycinamide (EC 2.1.2.2), encoded by kb|g.2629.peg.61.
- H2O + ATP + L-Glutamine + N-Formyl-GAR → ADP + Phosphate + L-Glutamate + H+ + 5'-Phosphoribosylformylglycinamidine in the cytosol_0. 5'-Phosphoribosylformylglycinamide:L-glutamine amido-ligase (EC 6.3.5.3), encoded by unknown gene and (kb|g.2629.peg.775) and (kb|g.2629.peg.775).
- ATP + 5'-Phosphoribosylformylglycinamidine ⇌ ADP + Phosphate + H+ + AIR in the cytosol_0. 2-(Formamido)-N1-(5-phosphoribosyl)acetamidine cyclo-ligase (EC 6.3.3.1), encoded by kb|g.2629.peg.586.
- GTP + L-Aspartate + IMP → Phosphate + GDP + 2 H+ + Adenylosuccinate in the cytosol_0. IMP:L-aspartate ligase (GDP-forming) (EC 6.3.4.4), encoded by kb|g.2629.peg.1352.
- Adenylosuccinate ⇌ AMP + Fumarate in the cytosol_0. N6-(1,2-Dicarboxyethyl)AMP AMP-lyase (EC 4.3.2.2), encoded by kb|g.2629.peg.1130.
- SAICAR ⇌ Fumarate + AICAR in the cytosol_0. 1-(5'-Phosphoribosyl)-5-amino-4-(N-succinocarboxamide)-imidazole (EC 4.3.2.2), encoded by kb|g.2629.peg.1130.
- Phosphate + H+ + Deoxyinosine ⇌ HYXN + deoxyribose-1-phosphate in the cytosol_0. Deoxyinosine:orthophosphate ribosyltransferase (EC 2.4.2.1, 2.4.2.4), encoded by kb|g.2629.peg.2396.
- Phosphate + H+ + Inosine ⇌ HYXN + Ribose 1-phosphate in the cytosol_0. inosine:orthophosphate ribosyltransferase (EC 2.4.2.1, 2.4.2.15), encoded by kb|g.2629.peg.2396.
- Phosphate + H+ + Deoxyadenosine ⇌ Adenine + deoxyribose-1-phosphate in the cytosol_0. Deoxyadenosine:orthophosphate ribosyltransferase (EC 2.4.2.1), encoded by kb|g.2629.peg.2396.
- PRPP + Adenine → PPi + AMP in the cytosol_0. AMP:pyrophosphate phosphoribosyltransferase (EC 2.4.2.7, 2.4.2.8), encoded by kb|g.2629.peg.764.
- ATP + GTP ⇌ AMP + Guanosine 5'-triphosphate,3'-diphosphate in the cytosol_0. ATP:GTP 3'-pyrophosphotransferase (EC 2.7.6.5), encoded by kb|g.2629.peg.274.
- ATP + dAMP ⇌ ADP + dADP in the cytosol_0. ATP:AMP phosphotransferase (EC 2.7.4.11, 2.7.4.3), encoded by kb|g.2629.peg.250.
- H2O + 2',3'-Cyclic AMP → 3'-AMP in the cytosol_0. 2',3'-Cyclic AMP 3'-nucleotidohydrolase (EC 3.1.4.16), encoded by kb|g.2629.peg.2314.
- ATP + L-Aspartate + 5'-Phosphoribosyl-4-carboxy-5-aminoimidazole → ADP + Phosphate + 2 H+ + SAICAR in the cytosol_0. 1-(5-Phosphoribosyl)-5-amino-4-carboxyimidazole:L-aspartate ligase (EC 6.3.2.6), encoded by kb|g.2629.peg.1586.
- H2O + ADPribose → AMP + ribose-5-phosphate in the cytosol_0. ADPribose ribophosphohydrolase (EC 3.6.1.-, 3.6.1.13, 3.6.1.21), encoded by kb|g.2629.peg.882.
- H2O + 2',3'-Cyclic GMP → Gp in the cytosol_0. 2',3'-Cyclic GMP 3'-nucleotidohydrolase (EC 3.1.4.16), encoded by kb|g.2629.peg.2314.
- GTP + trdrd → H2O + dGTP + trdox in the cytosol_0. Ribonucleotide reductase: GTP (EC 1.17.4.2), encoded by kb|g.2629.peg.1669.
- H2O + dGTP ⇌ H+ + Deoxyguanosine + Triphosphate in the cytosol_0. dGTP triphosphohydrolase (EC 3.1.5.1), encoded by kb|g.2629.peg.1637.
- H2O + L-Glutamine + PRPP → PPi + L-Glutamate + 5-Phosphoribosylamine in the cytosol_0. 5-Phosphoribosylamine:pyrophosphate phosphoribosyltransferase (EC 2.4.2.14), encoded by kb|g.2629.peg.2016.
- ATP + Glycine + 5-Phosphoribosylamine → ADP + Phosphate + H+ + GAR in the cytosol_0. 5-Phospho-D-ribosylamine:glycine ligase (ADP-forming) (EC 6.3.4.13), encoded by kb|g.2629.peg.683.
- ATP + AMP ⇌ 2 ADP in the cytosol_0. ATP:AMP phosphotransferase (EC 2.7.4.3), encoded by kb|g.2629.peg.250.
- H+ + 5'-Phosphoribosyl-4-carboxy-5-aminoimidazole → CO2 + AIR in the cytosol_0. 1-(5-Phospho-D-ribosyl)-5-amino-4-imidazolecarboxylate carboxy-lyase (EC 4.1.1.21), encoded by kb|g.2629.peg.422.
- ATP + dGMP ⇌ ADP + dGDP in the cytosol_0. ATP:(d)GMP phosphotransferase (EC 2.7.4.12, 2.7.4.8), encoded by kb|g.2629.peg.1810.
- ATP + CO2 + NH3 ⇌ ADP + H+ + Carbamoylphosphate in the cytosol_0. ATP:carbamate phosphotransferase (EC 2.7.2.2), encoded by (kb|g.2629.peg.2348) or (kb|g.2629.peg.1310).
- H2O + ATP → ADP + Phosphate + H+ in the cytosol_0. ATP phosphohydrolase (protein-secreting) (EC 3.6.1.15, 3.6.1.3, 3.6.1.5), encoded by unknown gene.
- H+ + 5-Hydroxy-2-oxo-4-ureido-2,5-dihydro-1H-imidazole-5-carboxylate → CO2 + (R)-Allantoin in the cytosol_0. rxn04457, encoded by unknown gene.
- H+ + 5-Hydroxy-2-oxo-4-ureido-2,5-dihydro-1H-imidazole-5-carboxylate → CO2 + Allantoin in the cytosol_0. rxn04456 (EC 4.1.1.-), encoded by unknown gene.